# Viral life cycle - HIV-1 - Mycobacterium canettii CIPT 140010059
KEGG pathway mce03250
Organism: Mycobacterium canettii CIPT 140010059 (Prokaryotes > Bacteria > Actinomycetota > Mycobacterium)
Projected from a reference pathway through KEGG orthologs, so not all of it need apply to this organism.
Only part of this genome's gene assignments is listed here.
Class: Genetic Information Processing > Information processing in viruses

## Genes
  ppiA (MCAN_00081): putative iron-regulated peptidyl-prolyl cis-trans isomerase A PPIA (PPIase A) (rotamase A) [K03767; EC 5.2.1.8]
